Purine metabolism in an organism or community that the file does not name
Subsystem of Bproducta.tcds.top4.gramPosN.cim8.manual (NoraBeier/cAAMsGEMs_of_SIHUMIx), a genome-scale metabolic model of an organism or community that the file does not name. It holds 9 reactions and 5 genes.
The model file names no subsystems; reactions are grouped by the subsystem or pathway that their identifiers have in BiGG, VMH, KEGG or MetaCyc, so a group may be only a fragment of its pathway.

- DGDP + H+ + Phosphoenolpyruvate → DGTP + Pyruvate in the cytosol. DGTP:pyruvate 2-O-phosphotransferase, cytosol (EC 2.7.1.40), encoded by lcl_CP039126_1_prot_QMW79611_1_3855.
- ADP + ATP + 4 H+ → P1,P3-Bis(5-adenosyl) triphosphate + Diphosphate in the cytosol. AP3S, encoded by lcl_CP039126_1_prot_QMW81046_1_5463.
- H2O + P1,P3-Bis(5-adenosyl) triphosphate → ADP + AMP + 5 H+ in the cytosol. TPHAP, no gene assigned.
- ATP + GTP + 6 H+ → AMP + PppGpp in the cytosol. GDPDPKE, encoded by lcl_CP039126_1_prot_QMW78259_1_2365 or lcl_CP039126_1_prot_QMW79037_1_3234.
- H2O + PppGpp → 8 H+ + Phosphate + Guanosine 3',5'-bis(diphosphate) in the cytosol. GDTPR, encoded by lcl_CP039126_1_prot_QMW78259_1_2365.
- H2O + PppGpp → GTP + 7 H+ + Diphosphate in the cytosol. PPGPPDPE, encoded by lcl_CP039126_1_prot_QMW79037_1_3234.
- Guanosine + H2O → Guanine + D-Ribose in the cytosol. Ribosylpyrimidine nucleosidase (EC 3.2.2.1, 3.2.2.8), encoded by lcl_CP039126_1_prot_QMW79028_1_3223.
- 2-Deoxy-D-ribose 1-phosphate + 2 H+ ⇌ 2-deoxy-alpha-D-ribose 1-phosphate in the cytosol. R1PI, no gene assigned.
- DADP + H+ + Phosphoenolpyruvate → DATP + Pyruvate in the cytosol. DATP:pyruvate O2-phosphotransferase Purine metabolism EC:2.7.1.40, encoded by lcl_CP039126_1_prot_QMW79611_1_3855.